EMBL GEMs Aliivibrio salmonicida LFI1238: Cysteine Metabolism
Organism: Aliivibrio salmonicida LFI1238
13 reactions and 25 genes.
The model file names no subsystems; reactions are grouped by the subsystem or pathway that their identifiers have in BiGG, VMH, KEGG or MetaCyc, so a group may be only a fragment of its pathway.

- Cys-Gly + H2O → L-Cysteine + Glycine in the cytosol. Alanyl aminopeptidase (cys-gly) (EC 3.4.13.18), encoded by WP_012549335.1 or WP_012549529.1 or WP_012549737.1 or WP_044583191.1.
- O-Acetyl-L-serine + Reduced thioredoxin + Thiosulfate ⇌ Acetate + L-Cysteine + H+ + Sulfite + Oxidized thioredoxin in the cytosol. Cysteine synthase  Thiosulfate (EC 2.5.1.47, 2.5.1.49, 4.2.99.8), no gene assigned.
- L-Cysteine + H2O → Hydrogen sulfide + Ammonium + Pyruvate in the cytosol. Cysteine Desulfhydrase (EC 4.4.1.8), encoded by WP_012550056.1.
- O-Acetyl-L-serine + Hydrogen sulfide → Acetate + L-Cysteine + H+ in the cytosol. Cysteine synthase (EC 2.5.1.65), encoded by WP_012550526.1 or WP_012550851.1.
- L-Cysteine → L-Alanine + Sulfur in the cytosol. Cysteine desulfurase, encoded by WP_044583191.1.
- 5 H+ + 3 NADPH + Sulfite → 3 H2O + Hydrogen sulfide + 3 NADP+ in the cytosol. Sulfite reductase  NADPH2 (EC 1.8.1.2), encoded by WP_012548911.1 or (WP_012549228.1 and WP_044583167.1).
- ATP + GTP + H2O + Sulfate → Adenosine 5'-phosphosulfate + GDP + Phosphate + Diphosphate in the cytosol. Sulfate adenyltransferase (EC 2.7.7.4), encoded by WP_012549148.1 or (WP_012549245.1 and WP_012549246.1).
- Adenosine 5'-phosphosulfate + ATP → ADP + H+ + 3'-Phosphoadenylyl sulfate in the cytosol. Adenylyl-sulfate kinase (EC 2.7.1.25), encoded by WP_012549248.1 or WP_012551669.1.
- 3'-Phosphoadenylyl sulfate + Reduced thioredoxin → 2 H+ + Adenosine 3',5'-bisphosphate + Sulfite + Oxidized thioredoxin in the cytosol. Phosphoadenylyl-sulfate reductase (thioredoxin) (EC 1.8.4.8), encoded by WP_012549034.1 or WP_012549229.1 or WP_012550420.1 or (WP_012549034.1 and WP_012549229.1) or (WP_012549229.1 and WP_012550420.1).
- H2O + Adenosine 3',5'-bisphosphate → AMP + Phosphate in the cytosol. 3',5'-bisphosphate nucleotidase (EC 3.1.3.7), encoded by WP_012551329.1.
- Glutaredoxin (reduced) + 3'-Phosphoadenylyl sulfate → Glutaredoxin (oxidized) + 2 H+ + Adenosine 3',5'-bisphosphate + Sulfite in the cytosol. Phosphoadenylyl-sulfate reductase (glutaredoxin) (EC 1.8.4.8), encoded by WP_012549229.1 or WP_012550313.1 or WP_012550434.1 or WP_012550576.1 or (WP_012549229.1 and WP_012550313.1) or (WP_012549229.1 and WP_012550434.1) or (WP_012549229.1 and WP_012550522.1) or (WP_012549229.1 and WP_012550576.1).
- Acetyl-CoA + L-Serine ⇌ O-Acetyl-L-serine + CoA in the cytosol. Serine O-acetyltransferase (EC 2.3.1.30), encoded by WP_012551236.1.
- O-Acetyl-L-serine + Thiosulfate → Acetate + S-Sulfo-L-cysteine in the cytosol. O-acetyl-L-serine sulfhydrylase (EC 2.5.1.47), encoded by WP_012550808.1.

Genes: WP_012549248.1, WP_012551669.1, WP_012549335.1, WP_012549529.1, WP_012549737.1, WP_044583191.1, WP_012551329.1, WP_012550056.1, WP_012550526.1, WP_012550851.1, WP_012549034.1, WP_012549229.1, WP_012550420.1, WP_012550313.1, WP_012550434.1, WP_012550576.1, WP_012550522.1, WP_012549148.1, WP_012549245.1, WP_012549246.1, WP_012551236.1, WP_012550808.1, WP_012548911.1, WP_012549228.1, WP_044583167.1